One subsystem of AGORA2 Acinetobacter sp SH024, a genome-scale metabolic model of Acinetobacter sp SH024, version 2.01: 20 reactions and 19 genes.

reaction | equation | compartment | EC | gene rule | PMID
cystathionine b-lyase | L-cystathionine + H2O → L-homocysteine + Ammonium + Pyruvate | cytosol | 4.4.1.8 | HMPREF0013_RS20750 | -
Adenosylhomocysteinase | S-Adenosyl-L-homocysteine + H2O ⇌ Adenosine + L-homocysteine | cytosol | 3.3.1.1 | HMPREF0013_RS14920 | -
O-Acetyl-L-homoserine acetate-lyase | O-Acetyl-L-homoserine + Reduced thioredoxin + thiosulfate(2-) ⇌ Acetate + H+ + L-homocysteine + Sulfite + Oxidized thioredoxin | cytosol | 2.5.1.49 | HMPREF0013_RS20020 or HMPREF0013_RS07410 | -
cysteine synthase (Thiosulfate) | O-Acetyl-L-serine + Reduced thioredoxin + thiosulfate(2-) ⇌ Acetate + L-cysteine + H+ + Sulfite + Oxidized thioredoxin | cytosol | 2.5.1.47 | HMPREF0013_RS13035 or HMPREF0013_RS16580 | -
Cysteine Desulfhydrase | L-cysteine + H2O → Hydrogen sulfide + Ammonium + Pyruvate | cytosol | 4.4.1.1 | HMPREF0013_RS20750 | -
O-acetylhomoserine (thiol)-lyase | O-Acetyl-L-homoserine + Hydrogen sulfide → Acetate + H+ + L-homocysteine | cytosol | 2.5.1.49 | HMPREF0013_RS20020 or HMPREF0013_RS07410 | -
homocysteine S-methyltransferase | S-Adenosyl-L-methionine + L-homocysteine → S-Adenosyl-L-homocysteine + H+ + L-methionine | cytosol | 2.1.1.10 | HMPREF0013_RS11320 | -
Methyltransferase | 5 Methyltetrahydropteroyltri L glutamate + S-Adenosyl-L-homocysteine + H+ ⇌ S-Adenosyl-L-methionine + Tetrahydropteroyltri L glutamate | cytosol | 2.1.1.- | HMPREF0013_RS12350 | -
S-adenosylhomocysteine nucleosidase reversible | S-Adenosyl-L-homocysteine + H2O ⇌ Adenine + S-Ribosyl-L-homocysteine | cytosol | 3.2.2.9 | (HMPREF0013_RS23075 or HMPREF0013_RS12095) and (HMPREF0013_RS23075 or HMPREF0013_RS12095) | -
Methionine Adenosyltransferase | ATP + H2O + L-methionine → S-Adenosyl-L-methionine + phosphate + Diphosphate | cytosol | 2.5.1.6 | HMPREF0013_RS08055 | -
L-methionine-S-oxide reductase, reversible | L-Methionine Sulfoxide + Reduced thioredoxin ⇌ H2O + L-methionine + Oxidized thioredoxin | cytosol | 1.8.4.13, 1.8.4.14 | HMPREF0013_RS17890 | -
5-MethyltetrahydrofolateL-homocysteine S-methyltransferase | 5-Methyltetrahydrofolate + L-homocysteine ⇌ H+ + L-methionine + 5,6,7,8-Tetrahydrofolate | cytosol | 2.1.1.13 | HMPREF0013_RS11115 | -
Homocysteine Methyltransferase | L-homocysteine + S-Methyl-L-methionine → H+ + 2 L-methionine | cytosol | 2.1.1.10 | HMPREF0013_RS11320 | -
5 methyltetrahydropteroyltriglutamate homocysteine S methyltransferase | 5 Methyltetrahydropteroyltri L glutamate + L-homocysteine → L-methionine + Tetrahydropteroyltri L glutamate | cytosol | 2.1.1.14 | HMPREF0013_RS12350 | -
cysteine synthase | O-Acetyl-L-serine + Hydrogen sulfide → Acetate + L-cysteine + H+ | cytosol | 2.5.1.47 | (HMPREF0013_RS16580 or HMPREF0013_RS13035) or HMPREF0013_RS18570 | -
O-succinylhomoserine lyase (H2S), irreversible | Hydrogen sulfide + O-Succinyl-L-homoserine → H+ + L-homocysteine + Succinate | cytosol | 4.2.99.9 | HMPREF0013_RS20020 or HMPREF0013_RS07410 | -
homoserine O-trans-acetylase | Acetyl-CoA + L-homoserine ⇌ O-Acetyl-L-homoserine + CoA | cytosol | 2.3.1.31 | HMPREF0013_RS17970 | -
RE3009C | Phosphoadenosine phosphosulfate + Reduced thioredoxin → 2 H+ + adenosine 3,5-bismonophosphate(4-) + Sulfite + Oxidized thioredoxin | cytosol | - | HMPREF0013_RS21515 and HMPREF0013_RS21515 | -
Serine acetyltransferase (EC 2.3.1.30) | Acetyl-CoA + L-serine → O-Acetyl-L-serine + CoA | cytosol | 2.3.1.30 | HMPREF0013_RS08640 or HMPREF0013_RS08365 | -
L-Serine Ammonia-Lyase Ec:4.3.1.17 | L-serine → Ammonium + Pyruvate | cytosol | 4.3.1.17 | HMPREF0013_RS09110 and HMPREF0013_RS09110 | -

Subsystem: Methionine and cysteine metabolism